(lab-lplawcfs1)-(Lactobacillus_plantarum_WCFS1_includingChargeChemForm).seqplus (SystemsBioinformatics/metadraft), a genome-scale metabolic model of Lactiplantibacillus plantarum WCFS1: subsystems with one or two reactions
The model file names no subsystems; reactions are grouped by the subsystem or pathway that their identifiers have in BiGG, VMH, KEGG or MetaCyc, so a group may be only a fragment of its pathway.

Glyoxylate Metabolism
1. glycerate kinase, EC 2.7.1.31
   R Glycerate + ATP -> ADP + H + 3 Phospho D glycerate  (cytosol)
   Genes: lp_3266

Tetrahydramethanopterin Biosynthesis
1. dihydropteroate synthase
   2 Amino 4 hydroxy 6 hydroxymethyl 7 8 dihydropteridine diphosphate + 4 Aminobenzoate -> Diphosphate + Dihydropteroate  (cytosol)
   Genes: lp_3294

ROS Detoxification
1. catalase, EC 1.11.1.21, 1.11.1.6
   2 Hydrogen peroxide -> 2 H2O + O2  (cytosol)
   Genes: lp_3578 Closed in the default model.

Methionine and cysteine metabolism
1. ribosylhomocysteinase
   H2O + S Ribosyl L homocysteine -> D Ribose + L Homocysteine  (cytosol)
   Genes: PROTEIN_ASSOCIATION: SUBSYSTEM: S_Amino_Acid_MetabolismPROTEIN_CLASS: 3.2.1.148 Closed in the default model.
2. 5 methyltetrahydropteroyltriglutamate homocysteine S methyltransferase
   5 Methyltetrahydropteroyltri L glutamate + L Homocysteine -> L Methionine + Tetrahydropteroyltri L glutamate  (cytosol)
   Genes: lp_1375

Folate biosynthesis
1. dihydroneopterin aldolase
   2 Amino 4 hydroxy 6 D erythro 1 2 3 trihydroxypropyl 7 8 dihydropteridine -> Glycolaldehyde + 2 Amino 4 hydroxy 6 hydroxymethyl 7 8 dihydropteridine  (cytosol)
   Genes: lp_3299

Nicotinate and nicotinamide metabolism
1. NAPRTase, EC 2.4.2.11
   5 Phospho alpha D ribose 1 diphosphate + H + Nicotinate -> Diphosphate + Nicotinate D ribonucleotide  (cytosol)
   Genes: lp_2771 or lp_0565

Membrane Lipid Metabolism
1. acetyl CoA carboxylase, EC 6.4.1.2
   Acetyl CoA + ATP + Bicarbonate -> ADP + Phosphate + Malonyl CoA + H  (cytosol)
   Genes: (lp_1678 and lp_1680 and (lp_0337 or lp_0854) and (lp_1676 or lp_0362) and lp_1679) or ((lp_0337 or lp_0854) and lp_0592 and (lp_0589 or lp_0362) and lp_0590 and lp_0591)

Butanoate metabolism
1. R R butanediol dehydrogenase, EC 1.1.1.4
   Nicotinamide adenine dinucleotide + R R 2 3 Butanediol <-> H + Nicotinamide adenine dinucleotide reduced + R Acetoin  (cytosol)
   Genes: PROTEIN_ASSOCIATION: SUBSYSTEM: S_Central_MetabolismPROTEIN_CLASS: 1.1.1.4
2. carbonate dehydratase HCO3 equilibration reaction, EC 4.2.1.1
   H2O + CO2 <-> H + Bicarbonate  (cytosol)
   Genes: lp_2736

Cholesterol metabolism
1. Hydroxymethylglutaryl CoA synthase, EC 2.3.3.10
   H + Hydroxymethylglutaryl CoA + Coenzyme A <-> Acetyl CoA + Acetoacetyl CoA + H2O  (cytosol)
   Genes: lp_2067

TCA cycle
1. pyruvate carboxylase, EC 6.4.1.1
   Pyruvate + ATP + Bicarbonate -> ADP + Phosphate + Oxaloacetate + H  (cytosol)
   Genes: lp_2136

ATP-driven transport
1. nitrate transport via ABC system
   H2O [cytosol] + Nitrate [extra_organism] + ATP [cytosol] -> Phosphate [cytosol] + H [cytosol] + ADP [cytosol] + Nitrate [cytosol]
   Genes: lp_2077 and lp_2076

Carbohydrates and related molecules
1. b phosphoglucomutase, EC 5.4.2.6
   beta D glucose 6 phosphate <-> beta D Glucose 1 phosphate  (cytosol)
   Genes: lp_0027 or lp_0066

PEP-dependent transporter
1. D sorbitol transport via PEPPyr PTS
   Phosphoenolpyruvate [cytosol] + D Sorbitol [extra_organism] -> Pyruvate [cytosol] + D Sorbitol 6 phosphate [cytosol]
   Genes: lp_1274 and ((lp_3620 and lp_3618 and lp_3619) or (lp_3652 and lp_3653 and lp_3654)) and lp_1273

aminophosphonate metabolism
1. phosphonoacetaldehyde hydrolase
   H2O + Phosphonoacetaldehyde -> Phosphate + Acetaldehyde  (cytosol)
   Genes: lp_0711

Oxidative Phosphorylation
1. thioredoxin reductase NADPH, EC 1.6.4.5, 1.8.1.9
   Nicotinamide adenine dinucleotide phosphate reduced + H + Oxidized thioredoxin -> Reduced thioredoxin + Nicotinamide adenine dinucleotide phosphate  (cytosol)
   Genes: lp_0761 or lp_2585

Nucleotides and nucleic acids
1. deoxyinosine kinase
   Deoxyinosine + ATP -> dIMP + ADP  (cytosol)
   Genes: lp_1011 or lp_1329

NAD Metabolism
1. NADH peroxidase
   H + Nicotinamide adenine dinucleotide reduced + Hydrogen peroxide -> 2 H2O + Nicotinamide adenine dinucleotide  (cytosol)
   Genes: lp_1445 or lp_2544

Starch and sucrose metabolism
1. alpha glucosidase, EC 3.2.1.20
   H2O + Maltose -> 2 D Glucose  (cytosol)
   Genes: lp_0174

Thiamine metabolism
1. thiamine diphosphokinase, EC 2.7.6.2
   Thiamin + ATP -> H + Thiamine diphosphate + AMP  (cytosol)
   Genes: lp_1622
2. 4 amino 5 hydroxymethyl 2 methylpyrimidine synthetase
   H2O + 5 amino 1 5 phospho D ribosyl imidazole -> Glycolaldehyde + Phosphate + 0.5 O2 + 4 Amino 5 hydroxymethyl 2 methylpyrimidine  (cytosol)
   Genes: lp_3492 or lp_1072 or lp_2936

Phosphonate and phosphinate metabolism
1. 2 aminoethylphosphonate pyruvate transaminase
   Pyruvate + 2 Aminoethyl phosphonate -> L Alanine + Phosphonoacetaldehyde  (cytosol)
   Genes: lp_0710

Nucleotide Metabolism
1. dihydoorotic acid dehydrogenase NAD
   Nicotinamide adenine dinucleotide + S Dihydroorotate <-> Orotate + H + Nicotinamide adenine dinucleotide reduced  (cytosol)
   Genes: lp_2699
2. adenylate kinase Inorganic triphosphate, EC 2.7.4.3
   Inorganic triphosphate + AMP <-> Diphosphate + ADP  (cytosol)
   Genes: lp_1058

Amino acids and related molecules
1. formylmethionine deformylase, EC 3.5.1.31
   H2O + N Formyl L methionine -> Formate + L Methionine  (cytosol)
   Genes: lp_2935 or lp_2155
2. 3 hydroxyisobutyrate dehydrogenase
   3 Hydroxy 2 methylpropanoate + Nicotinamide adenine dinucleotide -> 2 Methyl 3 oxopropanoate + H + Nicotinamide adenine dinucleotide reduced  (cytosol)
   Genes: lp_2548

Anaplerotic Reactions
1. inorganic diphosphatase, EC 3.6.1.1
   H2O + Diphosphate -> H + 2 Phosphate  (cytosol)
   Genes: lp_1837
2. phosphoenolpyruvate carboxykinase, EC 4.1.1.49
   Oxaloacetate + ATP -> ADP + Phosphoenolpyruvate + CO2  (cytosol)
   Genes: lp_3418

Biomass and maintenance functions
1. ATP maintenance requirment, EC 3.6.1.15, 3.6.1.3, 3.6.1.5
   H2O + ATP -> Phosphate + H + ADP  (cytosol)
   Genes: PROTEIN_ASSOCIATION: SUBSYSTEM: S_PROTEIN_CLASS:

Peptidoglycan Metabolism
1. UDP N acetylmuramoyl L alanyl D glutamate lysine synthetase alpha glutamate, EC 6.3.2.7
   L Lysine + UDP N acetylmuramoyl L alanyl D glutamate + ATP -> Phosphate + UDP N acetylmuramoyl L alanyl D glutamyl L lysine + ADP + 2 H  (cytosol)
   Genes: lp_2380
2. UDP N acetylmuramoyl L alanyl D glutamyl meso 2 6 diaminopimeloyl D alanyl D lactate synthetase
   D Alanyl D lactate + UDP N acetylmuramoyl L alanyl D gamma glutamyl meso 2 6 diaminopimelate + ATP -> ADP + Phosphate + UDP N acetylmuramoyl L alanyl D glutamyl meso 2 6 diaminopimeloyl D alanyl D lactate + H  (cytosol)
   Genes: lp_0518

Peptidoglycan biosynthesis
1. N acetylmuramoyl L alanine amidase, EC 3.5.1.28
   N Acetyl D muramoyl L alanine + H2O -> L Alanine + N Acetyl D muramoate  (cytosol)
   Genes: lp_1982

Vitamins and Cofactor Biosynthesis
1. phosphopantothenate cysteine ligase, EC 6.3.2.5
   CTP + L Cysteine + D 4 Phosphopantothenate -> Phosphate + CDP + N R 4 Phosphopantothenoyl L cysteine + H  (cytosol)
   Genes: lp_1614

COA SYNTHESIS
1. pantetheine phosphate adenylyltransferase
   H + ATP + Pantetheine 4 phosphate <-> Diphosphate + Dephospho CoA  (cytosol)
   Genes: lp_2133

Translation
1. pseudouridylate synthase
   alpha D Ribose 5 phosphate + Uracil -> H2O + Pseudouridine 5 phosphate  (cytosol)
   Genes: lp_2653 or lp_2032 or lp_1888 or lp_2221 or lp_1076 or lp_0963 or lp_1781 or lp_1319

Central Metabolism
1. oxidative decarboxylation of acetolacate chemical
   H + S 2 Acetolactate + 0.5 O2 -> CO2 + Diacetyl + H2O  (cytosol)
   Genes: PROTEIN_ASSOCIATION: SUBSYSTEM: S_Central_MetabolismPROTEIN_CLASS:
2. inositol 2 dehydrogenase, EC 1.1.1.18
   myo Inositol + Nicotinamide adenine dinucleotide -> 2 Inosose + H + Nicotinamide adenine dinucleotide reduced  (cytosol)
   Genes: lp_3606 or lp_3605 or lp_3612 or lp_3608

Phenylalanine metabolism
1. Phenylpyruvate decarboxylase
   H + Phenylpyruvate -> CO2 + Phenylacetaldehyde  (cytosol)
   Genes: PROTEIN_ASSOCIATION: SUBSYSTEM: S_Amino_Acid_MetabolismPROTEIN_CLASS: 4.1.1.43

Pyrimidine metabolism
1. uridine kinase ITPUridine, EC 2.7.1.48
   Uridine + ITP -> IDP + UMP + H  (cytosol)
   Genes: lp_1562

Teichoic acid biosynthesis
1. glycerol 3 phosphate cytidylyltransferase, EC 2.7.7.39
   sn Glycerol 3 phosphate + CTP + H -> Diphosphate + CDPglycerol  (cytosol)
   Genes: lp_1248 or lp_0267

Membrane bioenergetics
1. menaquinol oxidase 71 protons
   2 H [cytosol] + 0.5 O2 [cytosol] + Menaquinol 7 [cytosol] -> Menaquinone 7 [cytosol] + H2O [cytosol] + 2 H [extra_organism]
   Genes: lp_1128 and (lp_1125 and lp_1126) and lp_1129 Closed in the default model.
2. NADH dehydrogenase Menaquinone 7 no proton
   Menaquinone 7 + H + Nicotinamide adenine dinucleotide reduced -> Nicotinamide adenine dinucleotide + Menaquinol 7  (cytosol)
   Genes: lp_1069 or lp_0313

Fructose and mannose metabolism
1. mannitol 1 phosphatase
   H2O + D Mannitol 1 phosphate -> Phosphate + D Mannitol  (cytosol)
   Genes: PROTEIN_ASSOCIATION: SUBSYSTEM: S_Carbohydrate_MetabolismPROTEIN_CLASS: 3.1.3.22

Phenylalanine, tyrosine and tryptophan biosynthesis
1. phosphoribosylanthranilate isomerase, EC 5.3.1.24
   N 5 Phospho D ribosyl anthranilate <-> 1 2 Carboxyphenylamino 1 deoxy D ribulose 5 phosphate  (cytosol)
   Genes: lp_1656

Transport, Inner Membrane
1. cellobiose transport via PEPPyr PTS
   Phosphoenolpyruvate [cytosol] + cellobiose [extra_organism] -> Pyruvate [cytosol] + 6 Phospho beta D glucosyl 1 4 D glucose [cytosol]
   Genes: (lp_1274 and lp_1273) or (lp_1274 and ((lp_2781 and lp_2780) or (lp_3009 and lp_3008 and lp_3010)) and lp_1273)

Glutathione metabolism
1. glutathione disulfide reductase
   2 Reduced glutathione + Nicotinamide adenine dinucleotide phosphate <-> Nicotinamide adenine dinucleotide phosphate reduced + Oxidized glutathione + H  (cytosol)
   Genes: lp_1822 or lp_0369 or lp_1253 or lp_3267

Respiration
1. NADH oxidase H2O2 forming
   O2 + H + Nicotinamide adenine dinucleotide reduced -> Nicotinamide adenine dinucleotide + Hydrogen peroxide  (cytosol)
   Genes: lp_1941 or lp_1925 or lp_3449 or lp_0760 or lp_0766 or lp_1350

Carbohydrate Metabolism
1. acetolactate decarboxylase, EC 4.1.1.5
   S 2 Acetolactate + H -> R Acetoin + CO2  (cytosol)
   Genes: lp_2030